Organism: Homo sapiens
Category: Metabolite Pathway / Metabolic

## Summary
A triglyceride (TG, triacylglycerol, TAG, or triacylglyceride) is an ester derived from glycerol and three fatty acids. Triglycerides are the main constituents of body fat in humans and other animals, as well as vegetable fat. They are also present in the blood to enable the bidirectional transference of adipose fat and blood glucose from the liver, and are a major component of human skin oils. (Wikipedia) De novo biosynthesis of triglycerides is also known as the phosphatidic acid pathway, and it is mainly associated with the liver and adipose tissue. All membrane-localized enzymes are coloured dark green in the image. First, dihydroxyacetone phosphate (or glycerone phosphate) from glycolysis is used by the cytosolic enzyme glycerol-3-phosphate dehydrogenase [NAD(+)] to synthesize sn-glycerol 3-phosphate. Second, the mitochondrial outer membrane enzyme glycerol-3-phosphate acyltransferase esterifies an acyl-group to the sn-1 position of sn-glycerol 3-phosphate to form 1-acyl-sn-glycerol 3-phosphate (lysophosphatidic acid or LPA). The next three steps are localized to the endoplasmic reticulum membrane. The enzyme 1-acyl-sn-glycerol-3-phosphate acyltransferase converts LPA into phosphatidic acid (1,2-diacyl-sn-glycerol 3-phosphate) by esterifying an acyl-group to the sn-2 position of the glycerol backbone. Next, magnesium-dependent phosphatidate phosphatase catalyzes the conversion of phosphatidic acid into diacylglycerol. Last, the enzyme diacylglycerol O-acyltransferase synthesizes triacylglycerol from diacylglycerol and a fatty acyl-CoA.

## Proteins
Glycerol-3-phosphate acyltransferase 1, mitochondrial (GPAM, Q9HCL2); Glycerol-3-phosphate dehydrogenase [NAD(+)], cytoplasmic (GPD1, P21695); 1-acyl-sn-glycerol-3-phosphate acyltransferase alpha (AGPAT1, Q99943); Diacylglycerol O-acyltransferase 1 (DGAT1, O75907); Phosphatidate phosphatase LPIN1 (LPIN1, Q14693)

## Metabolites
Coenzyme A; DG(i-20:0/i-16:0/0:0); Decanoyl-CoA; Dihydroxyacetone phosphate; Glycerol 3-phosphate; Hydrogen Ion; Isoeicosanoyl-CoA; Isohexadecanoyl-CoA; LPA(i-20:0/0:0); NAD; NADH; PA(i-20:0/i-16:0); Phosphate; TG(i-20:0/i-16:0/10:0); Water

## Steps
1. NADH + Dihydroxyacetone phosphate + Hydrogen Ion => NAD + Glycerol 3-phosphate; catalysed by Glycerol-3-phosphate dehydrogenase [NAD(+)], cytoplasmic (GPD1)
2. Isoeicosanoyl-CoA + Glycerol 3-phosphate => Coenzyme A + LPA(i-20:0/0:0); catalysed by Glycerol-3-phosphate acyltransferase 1, mitochondrial (GPAM)
3. LPA(i-20:0/0:0) + Isohexadecanoyl-CoA => Coenzyme A + PA(i-20:0/i-16:0); catalysed by 1-acyl-sn-glycerol-3-phosphate acyltransferase alpha (AGPAT1)
4. Water + PA(i-20:0/i-16:0) => DG(i-20:0/i-16:0/0:0) + Phosphate; catalysed by Phosphatidate phosphatase LPIN1 (LPIN1)
5. DG(i-20:0/i-16:0/0:0) + Decanoyl-CoA => Coenzyme A + TG(i-20:0/i-16:0/10:0); catalysed by Diacylglycerol O-acyltransferase 1 (DGAT1)

## Linked pathways
Glycolysis via Dihydroxyacetone phosphate

## References
PMID 18238778, PMID 21873652, PMID 16214399, PMID 8944226, PMID 24549054, PMID 7772607, PMID 14702039, PMID 17974005

Pathway: De Novo Triacylglycerol Biosynthesis TG(i-20:0/i-16:0/10:0) (SMP0040475, PW041379)